Biotin metabolism in an organism or community that the file does not name
Subsystem of engineered_iNovo (GLBRC/iNovo), a genome-scale metabolic model of an organism or community that the file does not name. It holds 15 reactions and 17 genes.
The model file names no subsystems; reactions are grouped by the subsystem or pathway that their identifiers have in BiGG, VMH, KEGG or MetaCyc, so a group may be only a fragment of its pathway.

1. S-adenosyl-L-methionine:malonyl-[acyl-carrier protein] O-methyltransferase
   S-Adenosyl-L-methionine + Malonyl-[acp] -> S-Adenosyl-L-homocysteine + Malonyl-[acp] methyl ester  (cytosol)
   Genes: unknown gene

2. malonyl-[acyl-carrier protein]-methyl-ester:malonyl-[acyl-carrier protein] C-acyltransferase
   Malonyl-[acp] methyl ester + Malonyl-[acp] -> 3-Ketoglutaryl-[acp] methyl ester + CO2 + Acyl-carrier protein  (cytosol)
   Genes: Saro_1340

3. 3-hydroxyglutaryl-[acp]-methyl-ester:NADP+ oxidoreductase
   3-Ketoglutaryl-[acp] methyl ester + NADPH + H+ -> 3-Hydroxyglutaryl-[acp] methyl ester + NADP+  (cytosol)
   Genes: Saro_1428 or Saro_1560 or Saro_1564 or Saro_2510 or Saro_3475 or Saro_3608 or Saro_3763 or Saro_3807

4. 3-hydroxyglutaryl-[acp]-methyl-ester hydro-lyase
   3-Hydroxyglutaryl-[acp] methyl ester -> Enoylglutaryl-[acp] methyl ester + H2O  (cytosol)
   Genes: Saro_1379

5. glutaryl-[acp]-methyl-ester:NADP+ oxidoreductase
   Enoylglutaryl-[acp] methyl ester + NADPH + H+ -> Glutaryl-[acp] methyl ester + NADP+  (cytosol)
   Genes: Saro_0051

6. glutaryl-[acp]-methyl-ester:malonyl-[acyl-carrier protein] C-acyltransferase (decarboxylating)
   Glutaryl-[acp] methyl ester + Malonyl-[acp] -> 3-Ketopimeloyl-[acp] methyl ester + CO2 + Acyl-carrier protein  (cytosol)
   Genes: Saro_1340

7. 3-hydroxypimeloyl-[acp]-methyl-ester:NADP+ oxidoreductase
   3-Ketopimeloyl-[acp] methyl ester + NADPH + H+ -> 3-Hydroxypimeloyl-[acp] methyl ester + NADP+  (cytosol)
   Genes: Saro_1428 or Saro_1560 or Saro_1564 or Saro_2510 or Saro_3475 or Saro_3608 or Saro_3763 or Saro_3807

8. 3-hydroxypimeloyl-[acp]-methyl-ester hydro-lyase
   3-Hydroxypimeloyl-[acp] methyl ester -> Enoylpimeloyl-[acp] methyl ester + H2O  (cytosol)
   Genes: Saro_1379

9. pimelyl-[acyl-carrier protein]-methyl-ester:NADP+ oxidoreductase
   Enoylpimeloyl-[acp] methyl ester + NADPH + H+ -> Pimeloyl-[acyl-carrier protein] methyl ester + NADP+  (cytosol)
   Genes: Saro_0051

10. pimeloyl-[acyl-carrier protein]-methyl-ester hydrolase
   Pimeloyl-[acyl-carrier protein] methyl ester + H2O -> Pimeloyl-[acp] + Methanol  (cytosol)
   Genes: unknown gene

11. pimeloyl-[acyl-carrier protein]:L-alanine C-pimeloyltransferase (decarboxylating)
   Pimeloyl-[acp] + Alanine -> 8-Amino-7-oxononanoate + Acyl-carrier protein + CO2  (cytosol)
   Genes: Saro_0718 or Saro_3111

12. S-Adenosyl-L-methionine:8-amino-7-oxononanoate aminotransferase
   S-Adenosyl-L-methionine + 8-Amino-7-oxononanoate + H+ -> S-Adenosyl-4-methylthio-2-oxobutanoate + 7,8-Diaminononanoate  (cytosol)
   Genes: Saro_1343

13. 7,8-Diaminononanoate:carbon-dioxide cyclo-ligase
   ATP + 7,8-Diaminononanoate + CO2 -> ADP + Orthophosphate + Dethiobiotin  (cytosol)
   Genes: Saro_0717

14. dethiobiotin:sulfur sulfurtransferase
   Dethiobiotin + Hydrogen sulfide + 2 S-Adenosyl-L-methionine -> Biotin + 2 L-Methionine + 2 5'-Deoxyadenosine  (cytosol)
   Genes: Saro_0719

15. biotinyl-5'-AMP
   ATP + Biotin -> Diphosphate + Biotinyl-5'-AMP  (cytosol)
   Genes: Saro_2286

Genes: Saro_2286, Saro_0719, Saro_0717, Saro_1343, Saro_1340, Saro_1428, Saro_1560, Saro_1564, Saro_2510, Saro_3475, Saro_3608, Saro_3763, Saro_3807, Saro_1379, Saro_0051, Saro_0718, Saro_3111